Valine, leucine, and isoleucine metabolism in an organism or community that the file does not name
Subsystem of SRR9222247.asm1 (Gibbons-Lab/2021_microbiome_course_data), a genome-scale metabolic model of an organism or community that the file does not name. It holds 22 reactions and 10 genes.
The model file names no subsystems; reactions are grouped by the subsystem or pathway that their identifiers have in BiGG, VMH, KEGG or MetaCyc, so a group may be only a fragment of its pathway.

- (S)-3-Hydroxyisobutyryl-CoA + H2O => 3-Hydroxy-2-methylpropanoate + CoA + H+ in the cytosol. 3-hydroxyisobutyryl-CoA hydrolase (EC 3.1.2.4), no gene assigned. MetaNetX MNXR137943.
- 3-Hydroxy-2-methylpropanoate + NAD+ => H+ + (S)-Methylmalonate semialdehyde + NADH in the cytosol. 3-hydroxyisobutyrate dehydrogenase (EC 1.1.1.35), encoded by k79_71_69. MetaNetX MNXR100633.
- L-Alanine + (S)-Methylmalonate semialdehyde <=> L-3-Amino-isobutanoate + Pyruvate in the cytosol. L 3 aminoisobutyrate transaminase, no gene assigned.
- 3-Methyl-2-oxobutanoate + L-Alanine <=> Pyruvate + L-Valine in the cytosol. Valine-pyruvate aminotransferase (EC 2.6.1.66), encoded by k79_65_50. Rhea 22912, 22913; KEGG R01215; MetaNetX MNXR105217.
- 2-Oxobutanoate + H+ + Pyruvate => (S)-2-Aceto-2-hydroxybutanoate + CO2 in the cytosol. 2-aceto-2-hydroxybutanoate synthase (EC 2.2.1.6), no gene assigned. Rhea 27654, 27655; KEGG R08648; MetaNetX MNXR95260.
- (S)-2-Aceto-2-hydroxybutanoate + H+ + NADPH <=> (R)-2,3-Dihydroxy-3-methylpentanoate + NADP+ in the cytosol. Ketol-acid reductoisomerase (2-Acetolactate) (EC 1.1.1.86), no gene assigned. Rhea 13493, 13494; MetaNetX MNXR100902.
- (R)-2,3-Dihydroxy-3-methylpentanoate => (S)-3-Methyl-2-oxopentanoate + H2O in the cytosol. Dihydroxy-acid dehydratase (2,3-dihydroxy-3-methylpentanoate) (EC 4.2.1.9), no gene assigned. Rhea 27694, 27695; KEGG R05070; MetaNetX MNXR97359.
- 2-Oxoglutarate + L-Isoleucine <=> (S)-3-Methyl-2-oxopentanoate + L-Glutamate in the cytosol. Isoleucine transaminase (EC 2.6.1.42), encoded by k79_48_54. Rhea 24801, 24802; KEGG R02199; MetaNetX MNXR96228.
- 2-Oxoglutarate + L-Leucine <=> 4-Methyl-2-oxopentanoate + L-Glutamate in the cytosol. Leucine transaminase (EC 2.6.1.42, 2.6.1.6, 2.6.1.67), encoded by k79_48_54. Rhea 18321, 18322; KEGG R01090; MetaNetX MNXR96229.
- 2-Oxoglutarate + L-Valine <=> 3-Methyl-2-oxobutanoate + L-Glutamate in the cytosol. Valine transaminase (EC 2.6.1.42, 2.6.1.6), encoded by k79_48_54. Rhea 24813, 24814; KEGG R01214; MetaNetX MNXR96230.
- 3-Methyl-2-oxobutanoate + Acetyl-CoA + H2O => 3-Carboxy-3-hydroxy-4-methylpentanoate + CoA + H+ in the cytosol. 2-isopropylmalate synthase (EC 2.3.3.13), encoded by k79_65_68. Rhea 21524, 21525; KEGG R01213; MetaNetX MNXR100879.
- 2-Isopropylmaleate + H2O <=> 3-Carboxy-3-hydroxy-4-methylpentanoate in the cytosol. 2-isopropylmalate hydratase (EC 4.2.1.33), encoded by k79_65_69. Rhea 16293, 16294; KEGG R03968; MetaNetX MNXR100826.
- H+ + 2 Pyruvate => (S)-2-Acetolactate + CO2 in the cytosol. Acetolactate synthase (EC 2.2.1.6), no gene assigned. Rhea 25249, 25250; KEGG R00226; MetaNetX MNXR95271.
- (R)-2,3-Dihydroxy-3-methylbutanoate + NADP+ <=> (S)-2-Acetolactate + H+ + NADPH in the cytosol. Ketol-acid reductoisomerase (2,3-dihydroxy-3-methylbutanoate) (EC 1.1.1.383, 1.1.1.86), no gene assigned. Rhea 22068, 22069; KEGG R04439; MetaNetX MNXR97523.
- 2 Isobutyryl-CoA + O2 => 2 2-Methylprop-2-enoyl-CoA + 2 H2O in the cytosol. Acyl CoA dehydrogenase  isobutyryl CoA (EC 1.3.99.2), no gene assigned. MetaNetX MNXR95362.
- 2 methylbutyraldehyde + NADH <=> H+ + Isobutanol + NAD+ in the cytosol. IBHH, encoded by k79_46_67 or k79_64_92.
- 3-Carboxy-2-hydroxy-4-methylpentanoate + NAD+ => 3-Carboxy-4-methyl-2-oxopentanoate + H+ + NADH in the cytosol. 3-isopropylmalate dehydrogenase (EC 1.1.1.85), encoded by k79_65_70. Rhea 10892, 10893; KEGG R04426; MetaNetX MNXR100878.
- 3-Carboxy-4-methyl-2-oxopentanoate + H+ => 4-Methyl-2-oxopentanoate + CO2 in the cytosol. 2-Oxo-4-methyl-3-carboxypentanoate decarboxylation (EC 1.1.1.85), encoded by k79_48_54 or k79_65_70 (can also be spontaneous). Rhea 25078, 25079; KEGG R01652; MetaNetX MNXR102180.
- 3-Carboxy-2-hydroxy-4-methylpentanoate <=> 2-Isopropylmaleate + H2O in the cytosol. 3-isopropylmalate dehydratase (EC 4.2.1.33), encoded by k79_65_69. Rhea 10676, 10677; KEGG R04001; MetaNetX MNXR100827.
- 2-Methyl-3-oxopropanoate + CoA + NAD+ => CO2 + NADH + Propanoyl-CoA in the cytosol. Methylmalonate semialdehyde dehydrogenase (EC 1.2.1.27), no gene assigned. KEGG R00922; MetaNetX MNXR101662.
- L-Threonine => 2-Oxobutanoate + Ammonium in the cytosol. L-threonine deaminase (EC 4.3.1.19), encoded by k79_115_41 or k79_75_15. Rhea 22108, 22109; KEGG R00996; MetaNetX MNXR104714.
- (R)-2,3-Dihydroxy-3-methylbutanoate => 3-Methyl-2-oxobutanoate + H2O in the cytosol. Dihydroxy-acid dehydratase (2,3-dihydroxy-3-methylbutanoate) (EC 4.2.1.9), no gene assigned. Rhea 24809, 24810; KEGG R04441; MetaNetX MNXR97358.